Organism: Bacteroides sp. 4_3_47FAA
Category: Metabolite Pathway / Metabolic
Propagated by homology from SMP0001750

## Description
Dihydrofolic acid, a product of the folate biosynthesis pathway, can be metabolized by multiple enzymes. Dihydrofolic acid can be reduced by a NADP-driven dihydrofolate reductase resulting in a NADPH, hydrogen ion and folic acid. Dihydrofolic acid can also be reduced by an NADPH-driven dihydrofolate reductase resulting in a NADP and a tetrahydrofolic acid. Folic acid can also produce a tetrahydrofolic acid through a NADPH-driven dihydrofolate reductase. Dihydrofolic acid also interacts with 5-thymidylic acid through a thymidylate synthase resulting in the release of dUMP and 5,10-methylene-THF Tetrahydrofolic acid can be converted into 5,10-methylene-THF through two different reversible reactions. Tetrahydrofolic acid interacts with a S-Aminomethyldihydrolipoylprotein through a aminomethyltransferase resulting in the release of ammonia, a dihydrolipoylprotein and 5,10-Methylene-THF Tetrahydrofolic acid interacts with L-serine through a glycine hydroxymethyltransferase resulting in a glycine, water and 5,10-Methylene-THF. The compound 5,10-methylene-THF reacts with an NADPH dependent methylenetetrahydrofolate reductase [NAD(P)H] resulting in NADP and 5-Methyltetrahydrofolic acid. This compound interacts with homocysteine through a methionine synthase resulting in L-methionine and tetrahydrofolic acid. Tetrahydrofolic acid can be metabolized into 10-formyltetrahydrofolate through 4 different enzymes: 1.- Tetrahydrofolic acid interacts with FAICAR through a phosphoribosylaminoimidazolecarboxamide formyltransferase resulting in a 1-(5'-Phosphoribosyl)-5-amino-4-imidazolecarboxamide and a 10-formyltetrahydrofolate 2.-Tetrahydrofolic acid interacts with 5'-Phosphoribosyl-N-formylglycinamide through a phosphoribosylglycinamide formyltransferase 2 resulting in a Glycineamideribotide and a 10-formyltetrahydrofolate 3.-Tetrahydrofolic acid interacts with Formic acid through a formyltetrahydrofolate hydrolase resulting in water and a 10-formyltetrahydrofolate 4.-Tetrahydrofolic acid interacts with N-formylmethionyl-tRNA(fMet) through a 10-formyltetrahydrofolate:L-methionyl-tRNA(fMet) N-formyltransferase resulting in a L-methionyl-tRNA(Met) and a 10-formyltetrahydrofolate 10-formyltetrahydrofolate can interact with a hydrogen ion through a bifunctional 5,10-methylene-tetrahydrofolate dehydrogenase resulting in water and 5,10-methenyltetrahydrofolic acid. Tetrahydrofolic acid can be metabolized into 5,10-methenyltetrahydrofolic acid by reacting with a 5'-phosphoribosyl-a-N-formylglycineamidine through a phosphoribosylglycinamide formyltransferase 2 resulting in water, glycineamideribotide and 5,10-methenyltetrahydrofolic acid. The latter compound can either interact with water through an aminomethyltransferase resulting in a N5-Formyl-THF, or it can interact with a NADPH driven bifunctional 5,10-methylene-tetrahydrofolate dehydrogenase resulting in a NADP and 5,10-Methylene THF.

Pathway: One Carbon Pool by Folate (SMP0646611)